Path2Models BMID000000142148: Tropane, piperidine and pyridine alkaloid biosynthesis
Organism: Shewanella putrefaciens (strain 200)
2 reactions and 2 genes.
The model assigns no subsystems; reactions are grouped by the KEGG pathway of their KEGG reaction, so a group may be only a fragment of its pathway. Arrows are two-way because the pipeline did not curate directions.

- 2-oxoglutarate + L-phenylalanine ⇌ keto-phenylpyruvate + L-glutamate in the intracellular. L-Phenylalanine:2-oxoglutarate aminotransferase (EC 2.6.1.1, 2.6.1.24, 2.6.1.42, 2.6.1.5, 2.6.1.57, 2.6.1.58, 2.6.1.60, 2.6.1.7, 2.6.1.9), encoded by Sput200_2044 or Sput200_1830. KEGG R00694.
- pyruvate + L-phenylalanine ⇌ keto-phenylpyruvate + L-alanine zwitterion in the intracellular. L-phenylalanine:pyruvate aminotransferase (EC 2.6.1.58), encoded by Sput200_1830 or Sput200_2044. KEGG R00692.

Genes: Sput200_2044, Sput200_1830